AGORA2 Escherichia coli KTE5: Fatty acid oxidation
Organism: Escherichia coli KTE5
21 reactions and 24 genes.

1. acetyl-CoA C-acyltransferase (butanoyl-CoA) (r), EC 2.3.1.16
   Acetyl-CoA + Butanoyl-CoA <=> 3-Oxohexanoyl-CoA + Coenzyme A  (cytosol)
   Genes: (WCE_RS12905 or WP_000531977.1 or WP_000438747.1 or WCE_RS04545) or (WP_000786536.1 or WP_000656017.1 or WCE_RS04545 or WCE_RS13460 or WCE_RS09890 or WCE_RS12905)
   MetaNetX MNXR343

2. acetyl-CoA C-acyltransferase (hexanoyl-CoA) (r), EC 2.3.1.16
   Acetyl-CoA + Hexanoyl-CoA (n-C6:0CoA) <=> 3-Oxooctanoyl-CoA + Coenzyme A  (cytosol)
   Genes: WCE_RS04545 or WP_000531977.1 or WP_000438747.1 or WCE_RS12905
   MetaNetX MNXR344

3. acetyl-CoA C-acyltransferase (octanoyl-CoA) (r), EC 2.3.1.16
   Acetyl-CoA + Octanoyl-CoA (n-C8:0CoA) <=> 3-Oxodecanoyl-CoA + Coenzyme A  (cytosol)
   Genes: WP_000438747.1 or WP_000531977.1 or WCE_RS12905 or WCE_RS04545
   MetaNetX MNXR345

4. acetyl-CoA C-acyltransferase (decanoyl-CoA) (r), EC 2.3.1.16
   Acetyl-CoA + Decanoyl-CoA (n-C10:0CoA) <=> 3-Oxododecanoyl-CoA + Coenzyme A  (cytosol)
   Genes: WCE_RS04545 or WP_000531977.1 or WP_000438747.1 or WCE_RS12905
   MetaNetX MNXR346

5. acetyl-CoA C-acyltransferase (dodecanoyl-CoA) (r), EC 2.3.1.16
   Acetyl-CoA + Dodecanoyl-CoA (n-C12:0CoA) <=> 3-Oxotetradecanoyl-CoA + Coenzyme A  (cytosol)
   Genes: WCE_RS12905 or WP_000438747.1 or WP_000531977.1 or WCE_RS04545
   MetaNetX MNXR347

6. acetyl-CoA C-acyltransferase (tetradecanoyl-CoA) (r), EC 2.3.1.16
   Acetyl-CoA + Tetradecanoyl-CoA (n-C14:0CoA) <=> 3-oxopalmitoyl-CoA(4-) + Coenzyme A  (cytosol)
   Genes: WCE_RS12905 or WP_000438747.1 or WP_000531977.1 or WCE_RS04545
   MetaNetX MNXR348

7. O-Acylcarnitine acylhydrolase
   Water + O-Acylcarnitine <=> R total + L-Carnitine + proton  (cytosol)
   Genes: WP_000815414.1 or WCE_RS22030

8. crotonobetainyl-CoA: carnitine CoA transferase, EC 2.8.3.21
   L-Carnitine + crotonobetainyl-CoA <=> L-Carnitinyl-CoA + crotonobetaine  (cytosol)
   Genes: WCE_RS00835
   MetaNetX MNXR94174

9. Butyrobetainyl-CoA conversion to crotonobetainyl-CoA
   gamma-butyrobetainyl-CoA + Nicotinamide adenine dinucleotide <=> crotonobetainyl-CoA + proton + Nicotinamide adenine dinucleotide - reduced  (cytosol)

10. Acylcoa Hydrolase, Cis, Cis-11, 14-Eicosadienoyl Coenzyme A
   cis,cis-11,14-eicosadienoyl-CoA + Water => Coenzyme A + Cis,Cis-11,14-Eicosadienoic Acid + proton  (cytosol)
   Genes: WCE_RS13810 or WP_000425455.1 or WCE_RS24025

11. (13Z,16Z)-Docosadi-13,16-enoyl-CoA hydrolase
   (13Z,16Z)-Docosadi-13,16-enoyl-CoA + Water <=> Coenzyme A + 13,16-Docosadienoic acid + 2 proton  (cytosol)
   Genes: WP_000425455.1 or WCE_RS13810 or WCE_RS24025

12. fatty-acyl-ACP hydrolase, EC 3.1.2.21
   Water + Octanoyl-ACP (n-C8:0ACP) => acyl carrier protein + proton + octanoate (n-C8:0)  (cytosol)
   Genes: WP_000425455.1 or WCE_RS13810 or WCE_RS24025
   MetaNetX MNXR82687

13. Acetyl Coenzyme A Acp Transacylase, EC 2.3.1.38
   acyl carrier protein + Acetyl-CoA <=> Acetyl-ACP + Coenzyme A  (cytosol)
   Genes: WCE_RS20525 and WCE_RS20545
   MetaNetX MNXR35617

14. fatty-acyl-ACP hydrolase
   Decanoyl-ACP (n-C10:0ACP) + Water <=> acyl carrier protein + caprate + proton  (cytosol)
   Genes: WCE_RS13810 or WP_000425455.1 or WCE_RS24025

15. Malonyl Coenzyme A-Acp Transacylase, EC 2.3.1.85
   acyl carrier protein + Malonyl-CoA <=> Coenzyme A + Malonyl-[acyl-carrier protein]  (cytosol)
   Genes: WCE_RS20540
   MetaNetX MNXR35619

16. (3S)-3-Hydroxyacyl-CoA:NAD+ oxidoreductase
   (S)-3-Hydroxyacyl-CoA + Nicotinamide adenine dinucleotide <=> 3-Oxoacyl-CoA + proton + Nicotinamide adenine dinucleotide - reduced  (cytosol)
   Genes: WCE_RS12910 or WCE_RS04540

17. Palmitoyl Coenzyme A Hydrolase, EC 3.1.2.2
   clupanodonyl CoA + Water => clupanodonic acid + Coenzyme A + proton  (cytosol)
   Genes: WCE_RS13810 or WP_000425455.1 or WCE_RS24025

18. Palmitoyl Coenzyme A Hydrolase, EC 3.1.2.2
   11Z,14Z,17Z-Eicosatrienoyl Coenzyme A + Water => 11,14,17-Eicosatrienoic acid + Coenzyme A + proton  (cytosol)
   Genes: WP_000425455.1 or WCE_RS13810 or WCE_RS24025

19. Palmitoyl Coenzyme A Hydrolase, EC 3.1.2.2
   adrenyl coenzyme A + Water => adrenic acid + Coenzyme A + proton  (cytosol)
   Genes: WP_000425455.1 or WCE_RS13810 or WCE_RS24025

20. Palmitoyl-CoA:retinol O-acyltransferase
   O2 + Palmitoyl-CoA (n-C16:0CoA) + All-trans-Retinol => Retinyl Palmitate + Coenzyme A + Water  (cytosol)
   Genes: WP_000584522.1 or WCE_RS13120 or WP_000086709.1

21. (5-Glutamyl)-Peptide:Amino-Acid 5-Glutamyltransferase Arachidonic Acid Metabolism, EC 3.4.19.14
   Water + leukotriene C4(2-) <=> L-glutamate + Leukotriene D4  (cytosol)
   Genes: WP_000513798.1 or WP_000568444.1
   MetaNetX MNXR100134

Genes: WCE_RS12905, WP_000531977.1, WP_000438747.1, WCE_RS04545, WP_000786536.1, WP_000656017.1, WCE_RS13460, WCE_RS09890, WP_000815414.1, WCE_RS22030, WCE_RS20525, WCE_RS20545, WCE_RS13810, WP_000425455.1, WCE_RS24025, WCE_RS00835, WCE_RS12910, WCE_RS04540, WCE_RS20540, WP_000584522.1, WCE_RS13120, WP_000086709.1, WP_000513798.1, WP_000568444.1